KBase model GCF_000015505.1: Phenylalanine metabolism
Organism: Polaromonas naphthalenivorans CJ2
12 reactions and 18 genes.
The model file names no subsystems; reactions are grouped by the subsystem or pathway that their identifiers have in BiGG, VMH, KEGG or MetaCyc, so a group may be only a fragment of its pathway.

- NADH + O2 + H+ + Melilotate => H2O + NAD + 2,3-Dihydroxyphenylpropanoate in the cytosol. 3-(2-hydroxyphenyl)propanoate,NADH2:oxygen oxidoreductase(3-hydroxylating) (EC 1.14.13.4), encoded by PNAP_RS03055.
- NAD + cis-3-(3-carboxyethyl)-3,5-cyclohexadiene-1,2-diol <=> NADH + H+ + 2,3-Dihydroxyphenylpropanoate in the cytosol. 3-(cis-5,6-dihydroxycyclohexa-1,3-dien-1-yl)propanoate:NAD+ oxidoreductase (EC 1.3.1.87), encoded by PNAP_RS12400.
- NADH + O2 + H+ + (E)-Cinnamate => NAD + cis-3-(3-Carboxyethenyl)-3,5-cyclohexadiene-1,2-diol in the cytosol. trans-Cinnamate,NADH:oxygen oxidoreductase (2,3-hydroxylating) (EC 1.14.12.19), encoded by PNAP_RS12410 or PNAP_RS12405.
- NAD + cis-3-(3-Carboxyethenyl)-3,5-cyclohexadiene-1,2-diol <=> NADH + H+ + 2,3-dihydroxicinnamic acid in the cytosol. (2E)-3-(cis-5,6-dihydroxycyclohexa-1,3-dien-1-yl)prop-2-enoate:NAD+ oxidoreductase (EC 1.3.1.87), encoded by PNAP_RS12400.
- O2 + L-Phenylalanine + Tetrahydrobiopterin => H2O + L-Tyrosine + Dihydrobiopterin in the cytosol. L-Phenylalanine,tetrahydrobiopterin:oxygen oxidoreductase (4-hydroxylating) (EC 1.14.16.1), encoded by PNAP_RS05595.
- NADH + O2 + H+ + Phenylpropanoate => NAD + cis-3-(3-carboxyethyl)-3,5-cyclohexadiene-1,2-diol in the cytosol. 3-phenylpropanoate,NADH:oxygen oxidoreductase (2,3-hydroxylating) (EC 1.14.12.19), encoded by PNAP_RS12410 or PNAP_RS12405.
- NAD + 4 H+ + (3S)-3-Hydroxyadipyl-CoA <=> NADH + 3-Oxoadipyl-CoA in the cytosol. (S)-3-hydroxyacyl-CoA:NAD+ oxidoreductase (EC 1.1.1.157, 1.1.1.35), encoded by PNAP_RS08035 and PNAP_RS17360 and PNAP_RS10710 and PNAP_RS09600 and PNAP_RS09220 and PNAP_RS03965.
- Pyruvate + Acetaldehyde <=> 4-Hydroxy-2-oxovalerate in the cytosol. 4-hydroxy-2-oxopentanoate pyruvate-lyase (acetaldehyde-forming) (EC 4.1.3.39), encoded by PNAP_RS20635.
- NADH + O2 + H+ + 3-Coumaric acid => H2O + NAD + 2,3-dihydroxicinnamic acid in the cytosol. (2E)-3-(3-hydroxyphenyl)prop-2-enoate,NADH:oxygen oxidoreductase (2-hydroxylating) (EC 1.14.13.127), encoded by PNAP_RS03055.
- NADH + O2 + H+ + Dihydro-3-coumaric acid => H2O + NAD + 2,3-Dihydroxyphenylpropanoate in the cytosol. 3-(3-hydroxyphenyl)propanoate,NADH:oxygen oxidoreductase (2-hydroxylating) (EC 1.14.13.127), encoded by PNAP_RS03055.
- 2-Oxoglutarate + L-Phenylalanine <=> L-Glutamate + Phenylpyruvate in the cytosol. L-Phenylalanine:2-oxoglutarate aminotransferase (EC 2.6.1.1, 2.6.1.5, 2.6.1.57), encoded by PNAP_RS07800 or PNAP_RS03450 or PNAP_RS07800.
- O2 + Phenylpyruvate => CO2 + 2-Hydroxyphenylacetate in the cytosol. Phenylpyruvate:oxygen oxidoreductase (hydroxylating,decarboxylating) (EC 1.13.11.27), encoded by PNAP_RS07790 and PNAP_RS05610 and PNAP_RS08280 and PNAP_RS08275.

Genes: PNAP_RS12400, PNAP_RS03055, PNAP_RS07790, PNAP_RS05610, PNAP_RS08280, PNAP_RS08275, PNAP_RS12410, PNAP_RS12405, PNAP_RS05595, PNAP_RS08035, PNAP_RS17360, PNAP_RS10710, PNAP_RS09600, PNAP_RS09220, PNAP_RS03965, PNAP_RS20635, PNAP_RS07800, PNAP_RS03450